Formaldehyde assimilation: Ribulose monophosphate pathway in Thermus thermophilus HB8
Subsystem of Thermus thermophilus HB8 SEED model (ModelSEED/ProjectNotebooks), a genome-scale metabolic model of Thermus thermophilus HB8. It holds 5 reactions and 4 genes.

reaction | equation | compartment | EC | gene rule | PMID
beta-D-Glucose 6-phosphate ketol-isomerase | beta-D-Glucose 6-phosphate <=> D-fructose-6-phosphate | cytosol | 5.3.1.9 | peg.308 | -
D-Glucose-6-phosphate ketol-isomerase | D-glucose-6-phosphate <=> D-fructose-6-phosphate | cytosol | 5.3.1.9 | peg.308 | -
L-Glutamine:D-fructose-6-phosphate aminotransferase (hexose | L-Glutamine + D-fructose-6-phosphate <=> L-Glutamate + D-Glucosamine phosphate | cytosol | 2.6.1.16 | peg.1507 | -
D-Fructose-1,6-bisphosphate D-glyceraldehyde-3-phosphate-lyase | D-fructose-1,6-bisphosphate <=> Glycerone-phosphate + Glyceraldehyde3-phosphate | cytosol | 4.1.2.13 | peg.1045 | -
2-dehydro-3-deoxy-D-gluconate-6-phosphate | 2-Keto-3-deoxy-6-phosphogluconate <=> Pyruvate + Glyceraldehyde3-phosphate | cytosol | 4.1.2.14 | peg.2059 | -

Genes: peg.308, peg.1045, peg.2059, peg.1507